Phosphatidylethanolamine Biosynthesis PE(22:5(4Z,7Z,10Z,13Z,16Z)/18:2(9Z,12Z)) (SMP0167111, PW168780)

Organism: Rattus norvegicus
Category: Metabolite Pathway / Metabolic
Propagated by homology from SMP0015759

Summary:
Phosphatidylethanolamines (PE) are a class of phospholipids that incorporate a phosphoric acid headgroup into a diacylglycerol backbone. They are the second most abundant phospholipid in eukaryotic cell membranes, and contrary to phosphatidylcholine, it is concentrated with phosphatidylserine in the cell membrane's inner leaflet. In Homo sapiens, there exist two phosphatidylethanolamine biosynthesis pathways. In the visualization, all enzymes that are dark green in colour are membrane-localized. The first pathway synthesizes phosphatidylethanolamine from ethanolamine via the Kennedy pathway. First, the cytosol-localized enzyme choline/ethanolamine kinase catalyzes the conversion of choline into phosphocholine. Second, choline-phosphate cytidylyltransferase, localized to the endoplasmic reticulum membrane, catalyzes the conversion of phosphocholine to CDP-choline. Last, choline/ethanolaminephosphotransferase catalyzes phosphatidylcholine biosynthesis from CDP-choline. It requires either magnesium or manganese ions as cofactors. Phosphatidylethanolamine is also synthesized from phosphatidylserine at the mitochondrial inner membrane by phosphatidylserine decarboxylase. Phosphatidylserine, itself, is synthesized using a base-exchange reaction with phosphatidylcholine. This reaction is catalyzed by phosphatidylserine synthase which is located in the endoplasmic reticulum membrane.

Proteins:
Choline/ethanolamine kinase; Choline-phosphate cytidylyltransferase B; PhosphatidylSerine SYnthase; Choline/EthanolaminePhosphoTransferase

Genes in the diagram:
Etnk2, Pcyt1b, Ptdss1, Pisd, Selenoi

Metabolites:
Adenosine diphosphate; Adenosine triphosphate; Carbon dioxide; CDP-ethanolamine; Choline; Cytidine monophosphate; Cytidine triphosphate; DG(22:5(4Z,7Z,10Z,13Z,16Z)/18:2(9Z,12Z)/0:0); Ethanolamine; Hydrogen Ion; L-Serine; O-Phosphoethanolamine; PC(22:5(4Z,7Z,10Z,13Z,16Z)/18:2(9Z,12Z)); PE(22:5(4Z,7Z,10Z,13Z,16Z)/18:2(9Z,12Z)); Phosphatidylcholine; PS(22:5(4Z,7Z,10Z,13Z,16Z)/18:2(9Z,12Z)); Pyrophosphate

Reactions among these elements:
1. Ethanolamine + Adenosine triphosphate => O-Phosphoethanolamine + Adenosine diphosphate + Hydrogen Ion; catalysed by Choline/ethanolamine kinase (Chka)
2. CDP-ethanolamine + DG(22:5(4Z,7Z,10Z,13Z,16Z)/18:2(9Z,12Z)/0:0) => Cytidine monophosphate + PE(22:5(4Z,7Z,10Z,13Z,16Z)/18:2(9Z,12Z)); catalysed by Choline/ethanolaminephosphotransferase
3. PC(22:5(4Z,7Z,10Z,13Z,16Z)/18:2(9Z,12Z)) + L-Serine => Choline + PS(22:5(4Z,7Z,10Z,13Z,16Z)/18:2(9Z,12Z)); catalysed by Phosphatidylserine synthase
4. PS(22:5(4Z,7Z,10Z,13Z,16Z)/18:2(9Z,12Z)) => PE(22:5(4Z,7Z,10Z,13Z,16Z)/18:2(9Z,12Z)) + Carbon dioxide; catalysed by Phosphatidylserine decarboxylase

References:
PMID 15057822, PMID 15632090, PMID 22673903